One subsystem of AGORA2 Streptococcus agalactiae CCUG 37741, a genome-scale metabolic model of Streptococcus agalactiae CCUG 37741, version 2.01: 174 reactions and 4 genes.

- 1-hydroxy S-ibuprofen-glucuronide + H2O => 1-hydroxy S-ibuprofen + D-glucuronate + H+ in the cytosol. 1-hydroxy S-ibuprofen beta-glucuronidase, encoded by 1154813.3.1133_56.peg or 1154813.3.1134_56.peg.
- 1-OH-midazolam-glucuronide + H2O => 1-OH-midazolam + D-glucuronate in the cytosol. 1-OH-midazolam-glucuronide beta-glucuronidase, encoded by 1154813.3.1133_56.peg or 1154813.3.1134_56.peg.
- 2-hydroxy-atorvastatin-acyl-glucuronide + H2O => 2-hydroxy-atorvastatin-acid / ortho-hydroxy-atorvastatin acid + D-glucuronate + H+ in the cytosol. 2-hydroxy-atorvastatin-acyl-glucuronide beta-glucuronidase, encoded by 1154813.3.1133_56.peg or 1154813.3.1134_56.peg.
- 2-hydroxy-atorvastatin-lactone-glucuronide + H2O => 2-hydroxy-atorvastatin-lactone / ortho-hydroxy-atorvastatin lactone + D-glucuronate in the cytosol. 2-hydroxy-atorvastatin-lactone-glucuronide beta-glucuronidase, encoded by 1154813.3.1133_56.peg or 1154813.3.1134_56.peg.
- 2-hydroxy S-ibuprofen-glucuronide + H2O => 2-hydroxy-S-ibuprofen + D-glucuronate + H+ in the cytosol. 2-hydroxy-S-ibuprofen beta-glucuronidase, encoded by 1154813.3.1133_56.peg or 1154813.3.1134_56.peg.
- 2-Hydroxy Carbamazepine Glucuronide + H2O => 2-Hydroxycarbamazepine + D-glucuronate in the cytosol. 2-Hydroxy Carbamazepine Glucuronide beta-glucuronidase, encoded by 1154813.3.1133_56.peg or 1154813.3.1134_56.peg.
- 2-Hydroxymetronidazole Glucuronide + H2O => 2-Hydroxymetronidazole + D-glucuronate in the cytosol. 2-Hydroxymetronidazole Glucuronide beta-glucuronidase, encoded by 1154813.3.1133_56.peg or 1154813.3.1134_56.peg.
- 3-hydroxy S-ibuprofen-glucuronide + H2O => 3-hydroxy S-ibuprofen + D-glucuronate + H+ in the cytosol. 3-hydroxy S-ibuprofen beta-glucuronidase, encoded by 1154813.3.1133_56.peg or 1154813.3.1134_56.peg.
- 3-Hydroxy Carbamazepine Glucuronide + H2O => 3-Hydroxycarbamazepine + D-glucuronate in the cytosol. 3-Hydroxy Carbamazepine Glucuronide beta-glucuronidase, encoded by 1154813.3.1133_56.peg or 1154813.3.1134_56.peg.
- 3-Hydroxydesloratadine Glucuronide + H2O => 3-Hydroxydesloratadine + D-glucuronate in the cytosol. 3-Hydroxydesloratadine Glucuronide beta-glucuronidase, encoded by 1154813.3.1133_56.peg or 1154813.3.1134_56.peg.
- 3-Hydroxy N-Desethylamiodarone Glucuronide (3-Hydroxy_MDEA_Glc) (M15) + H2O => 3-Hydroxy N-Desethylamiodarone (3-Hydroxy_MDEA) (M8) + D-glucuronate in the cytosol. 3-Hydroxy N-Desethylamiodarone Glucuronide (3-Hydroxy_MDEA_Glc) (M15) beta-glucuronidase, encoded by 1154813.3.1133_56.peg or 1154813.3.1134_56.peg.
- 3-Hydroxymorphinan O-Glucuronide + H2O => 3-Hydroxymorphinan + D-glucuronate in the cytosol. 3-Hydroxymorphinan O-Glucuronide beta-glucuronidase, encoded by 1154813.3.1133_56.peg or 1154813.3.1134_56.peg.
- 4-Dehydroxytempol 1-O-Glucuronide + H2O => 4-Dehydroxytempol + D-glucuronate + H+ in the cytosol. 4-Dehydroxytempol 1-O-Glucuronide beta-glucuronidase, encoded by 1154813.3.1133_56.peg or 1154813.3.1134_56.peg.
- 4-OH-midazolam-glucuronide + H2O => 4-OH-midazolam + D-glucuronate in the cytosol. 4-OH-midazolam-glucuronide beta-glucuronidase, encoded by 1154813.3.1133_56.peg or 1154813.3.1134_56.peg.
- 4-Hydroxydiclofenac Glucuronide + H2O => 4-Hydroxydiclofenac + D-glucuronate + H+ in the cytosol. 4-Hydroxydiclofenac Glucuronide beta-glucuronidase, encoded by 1154813.3.1133_56.peg or 1154813.3.1134_56.peg.
- 4-Hydroxybenzyl Ketoprofen Glucuronide + H2O => 4-Hydroxybenzyl Ketoprofen + D-glucuronate + H+ in the cytosol. 4-Hydroxybenzyl Ketoprofen Glucuronide beta-glucuronidase, encoded by 1154813.3.1133_56.peg or 1154813.3.1134_56.peg.
- 4-Hydroxy Levamisole Glucuronide + H2O => 4-Hydroxy Levamisole (M1) + D-glucuronate in the cytosol. 4-Hydroxy Levamisole Glucuronide beta-glucuronidase, encoded by 1154813.3.1133_56.peg or 1154813.3.1134_56.peg.
- 4-Hydroxymethamphetamine Glucuronide + H2O => 4-Hydroxymethamphetamine + D-glucuronate + H+ in the cytosol. 4-Hydroxymethamphetamine Glucuronide beta-glucuronidase, encoded by 1154813.3.1133_56.peg or 1154813.3.1134_56.peg.
- 4-Hydroxypropranolol Glucuronide + H2O => 4-Hydroxypropanolol + D-glucuronate in the cytosol. 4-Hydroxypropranolol Glucuronide beta-glucuronidase, encoded by 1154813.3.1133_56.peg or 1154813.3.1134_56.peg.
- 4-Hydroxy Triazolam Glucuronide + H2O => 4-Hydroxytriazolam + D-glucuronate in the cytosol. 4-Hydroxy Triazolam Glucuronide beta-glucuronidase, encoded by 1154813.3.1133_56.peg or 1154813.3.1134_56.peg.
- 4-Hydroxyvoriconazole Glucuronide + H2O => 4-Hydroxyvoriconazole + D-glucuronate + H+ in the cytosol. 4-Hydroxyvoriconazole Glucuronide beta-glucuronidase, encoded by 1154813.3.1133_56.peg or 1154813.3.1134_56.peg.
- 5-hydroxy-fluvastatin-glucuronide + H2O => 5-hydroxy-fluvastatin + D-glucuronate in the cytosol. 5-hydroxy-fluvastatin-glucuronide beta-glucuronidase, encoded by 1154813.3.1133_56.peg or 1154813.3.1134_56.peg.
- 5-Hydroxy-Sulfapyridine-O-Glucuronide + H2O => 5-Hydroxy-Sulfapyridine + D-glucuronate + H+ in the cytosol. 5-Hydroxy-Sulfapyridine-O-Glucuronide beta-glucuronidase, encoded by 1154813.3.1133_56.peg or 1154813.3.1134_56.peg.
- 6-beta-OH-gliclazide-glucuronide + H2O => 6-beta-OH-gliclazide + D-glucuronate in the cytosol. 6-beta-OH-gliclazide-glucuronide beta-glucuronidase, encoded by 1154813.3.1133_56.peg or 1154813.3.1134_56.peg.
- 6-hydroxy-fluvastatin-glucuronide + H2O => 6-hydroxy-fluvastatin + D-glucuronate in the cytosol. 6-hydroxy-fluvastatin-glucuronide beta-glucuronidase, encoded by 1154813.3.1133_56.peg or 1154813.3.1134_56.peg.
- 7-beta-OH-gliclazide-glucuronide + H2O => 7-beta-OH-gliclazide + D-glucuronate in the cytosol. 7-beta-OH-gliclazide beta-glucuronidase, encoded by 1154813.3.1133_56.peg or 1154813.3.1134_56.peg.
- 7-hydroxy-Efavirenz Glucuronide + H2O => 7-hydroxy-Efavirenz + D-glucuronate + H+ in the cytosol. 7-hydroxy-Efavirenz Glucuronide beta-glucuronidase, encoded by 1154813.3.1133_56.peg or 1154813.3.1134_56.peg.
- 8,14-Dihydroxyefavirenz Glucuronide + H2O => 8,14-Dihydroxyefavirenz + D-glucuronate + H+ in the cytosol. 8 14-Dihydroxyefavirenz Glucuronide beta-glucuronidase, encoded by 1154813.3.1133_56.peg or 1154813.3.1134_56.peg.
- 8-hydroxy-Efavirenz Glucuronide + H2O => 8-hydroxy-Efavirenz + D-glucuronate + H+ in the cytosol. 8-hydroxy-Efavirenz Glucuronide beta-glucuronidase, encoded by 1154813.3.1133_56.peg or 1154813.3.1134_56.peg.
- Acetaminophen glucuronide + H2O => acetaminophen/ paracetamol + D-glucuronate in the cytosol. Acetaminophen glucuronide beta-glucuronidase, encoded by 1154813.3.1133_56.peg or 1154813.3.1134_56.peg.
- Acetaminophen Glucuronide + H2O => acetaminophen/ paracetamol + D-glucuronate in the cytosol. Acetaminophen Glucuronide beta-glucuronidase, encoded by 1154813.3.1133_56.peg or 1154813.3.1134_56.peg.
- Acetyl 4-Aminobenzoylglycine Glucuronide + H2O => Acetyl 4-Aminobenzoylglycine + D-glucuronate in the cytosol. Acetyl 4-Aminobenzoylglycine Glucuronide beta-glucuronidase, encoded by 1154813.3.1133_56.peg or 1154813.3.1134_56.peg.
- 4-Hydroxyalprazolam Glucuronide + H2O => 4-Hydroxyalprazolam + D-glucuronate in the cytosol. 4-Hydroxyalprazolam Glucuronide beta-glucuronidase, encoded by 1154813.3.1133_56.peg or 1154813.3.1134_56.peg.
- Alpha-Hydroxyalprazolam Glucuronide + H2O => Alpha-Hydroxyalprazolam + D-glucuronate in the cytosol. Alpha-Hydroxyalprazolam Glucuronide beta-glucuronidase, encoded by 1154813.3.1133_56.peg or 1154813.3.1134_56.peg.
- Desmethylalfentanil Glucuronide (AM14 Glucuronide) + H2O => Desmethylalfentanil (AM14) + D-glucuronate + H+ in the cytosol. Desmethylalfentanil Glucuronide (AM14 Glucuronide) beta-glucuronidase, encoded by 1154813.3.1133_56.peg or 1154813.3.1134_56.peg.
- AM1c-glucuronide (cyclosporine) + H2O => AM1c (cyclosporine) + D-glucuronate in the cytosol. AM1c-glucuronide (cyclosporine) beta-glucuronidase, encoded by 1154813.3.1133_56.peg or 1154813.3.1134_56.peg.
- N-(4-Hydroxyphenyl)Propanamide Glucuronide (AM5 Glucuronide) + H2O => N-(4-Hydroxyphenyl)Propanamide (AM5) + D-glucuronate + H+ in the cytosol. N-(4-Hydroxyphenyl)Propanamide Glucuronide (AM5 Glucuronide) beta-glucuronidase, encoded by 1154813.3.1133_56.peg or 1154813.3.1134_56.peg.
- Desmethylnoralfentanil Glucuronide (AM6 Glucuronide) + H2O => Desmethylnoralfentanil (AM6) + D-glucuronate + H+ in the cytosol. Desmethylnoralfentanil Glucuronide (AM6 Glucuronide) beta-glucuronidase, encoded by 1154813.3.1133_56.peg or 1154813.3.1134_56.peg.
- Carboxylamiodarone Glucuronide (M19) + H2O => Carboxylamiodarone (M12) + D-glucuronate + H+ in the cytosol. Carboxylamiodarone Glucuronide (M19) beta-glucuronidase, encoded by 1154813.3.1133_56.peg or 1154813.3.1134_56.peg.
- Amiodarone Glucuronide (M16) + H2O => Amiodarone + D-glucuronate + H+ in the cytosol. Amiodarone Glucuronide (M16) beta-glucuronidase, encoded by 1154813.3.1133_56.peg or 1154813.3.1134_56.peg.
- Amantadine M6 Glucuronide + H2O => Oxidation Product Of M3 M6 + D-glucuronate in the cytosol. Amantadine M6 Glucuronide beta-glucuronidase, encoded by 1154813.3.1133_56.peg or 1154813.3.1134_56.peg.
- 4-Aminobenzoylglycine Glucuronide + H2O => 4-Aminobenzoylglycine + D-glucuronate in the cytosol. 4-Aminobenzoylglycine Glucuronide beta-glucuronidase, encoded by 1154813.3.1133_56.peg or 1154813.3.1134_56.peg.
- atorvastatin-acyl-glucuronide / G2 => atorvastatin-lactone + D-glucuronate in the cytosol. atorvastatin-acyl-glucuronide / G2 beta-glucuronidase, encoded by 1154813.3.1133_56.peg or 1154813.3.1134_56.peg.
- atorvastatin-ether-glucuronide -G1 + 2 H2O => atorvastatin-acid + 2 D-glucuronate in the cytosol. atorvastatin-ether-glucuronide -G1 beta-glucuronidase, encoded by 1154813.3.1133_56.peg or 1154813.3.1134_56.peg.
- atorvastatin-lactone-ether-glucuronide / G3 + H2O => atorvastatin-lactone + D-glucuronate in the cytosol. atorvastatin-lactone-ether-glucuronide / G3 beta-glucuronidase, encoded by 1154813.3.1133_56.peg or 1154813.3.1134_56.peg.
- Bis-(P-Hydroxy-Phenyl)-Pyridyl-2-Methane Glucuronide + H2O => (Bis-(P-Hydroxyphenyl)-Pyridyl-2-Methane + D-glucuronate + H+ in the cytosol. Bis-(P-Hydroxy-Phenyl)-Pyridyl-2-Methane Glucuronide beta-glucuronidase, encoded by 1154813.3.1133_56.peg or 1154813.3.1134_56.peg.
- BILR M10 + H2O => BILR 355 + D-glucuronate + H+ in the cytosol. BILR M10 beta-glucuronidase, encoded by 1154813.3.1133_56.peg or 1154813.3.1134_56.peg.
- BILR M12 + H2O => BILR M7 + D-glucuronate + H+ in the cytosol. BILR M12 beta-glucuronidase, encoded by 1154813.3.1133_56.peg or 1154813.3.1134_56.peg.
- BILR M15 + H2O => BILR M14 + D-glucuronate + H+ in the cytosol. BILR M15 beta-glucuronidase, encoded by 1154813.3.1133_56.peg or 1154813.3.1134_56.peg.
- BILR M16 + H2O => BILR 355 + D-glucuronate + H+ in the cytosol. BILR M16 beta-glucuronidase, encoded by 1154813.3.1133_56.peg or 1154813.3.1134_56.peg.
- Bosentan Glucuronide + H2O => Bosentan + D-glucuronate + H+ in the cytosol. Bosentan Glucuronide beta-glucuronidase, encoded by 1154813.3.1133_56.peg or 1154813.3.1134_56.peg.
- Benzoic Acid Glucuronide + H2O => benzoate + D-glucuronate + H+ in the cytosol. Benzoic Acid Glucuronide beta-glucuronidase, encoded by 1154813.3.1133_56.peg or 1154813.3.1134_56.peg.
- S-carboxy ibuprofen glucuronide + H2O => S-carboxy ibuprofen + D-glucuronate + H+ in the cytosol. S-carboxy ibuprofen beta-glucuronidase, encoded by 1154813.3.1133_56.peg or 1154813.3.1134_56.peg.
- Carbamazepine Glucuronide + H2O => Carbamazepine + D-glucuronate in the cytosol. Carbamazepine Glucuronide beta-glucuronidase, encoded by 1154813.3.1133_56.peg or 1154813.3.1134_56.peg.
- CD6168 Glucuronide + H2O => CD6168 + D-glucuronate + 2 H+ in the cytosol. CD6168 Glucuronide beta-glucuronidase, encoded by 1154813.3.1133_56.peg or 1154813.3.1134_56.peg.
- Chloramphenicol 3-Glucuronide + H2O => Chloramphenicol + D-glucuronate in the cytosol. Chloramphenicol 3-Glucuronide beta-glucuronidase, encoded by 1154813.3.1133_56.peg or 1154813.3.1134_56.peg.
- Chloramphenicol + H+ + NADPH <=> H2O + NADP+ + Nitrosochloramphenicol in the cytosol. Chloramphenicol Microbiota nitroreduction, encoded by 1154813.3.17.peg.
- Carboxycelecoxib Glucuronide + H2O => Carboxycelecoxib + D-glucuronate + H+ in the cytosol. Carboxycelecoxib Glucuronide beta-glucuronidase, encoded by 1154813.3.1133_56.peg or 1154813.3.1134_56.peg.
- Celecoxib Glucuronide + H2O => Celecoxib + D-glucuronate in the cytosol. Celecoxib Glucuronide beta-glucuronidase, encoded by 1154813.3.1133_56.peg or 1154813.3.1134_56.peg.
- Clopidogrel Acyl-Beta-D-Glucuronide + H2O => Clopidogrel Carboxylic Acid + D-glucuronate in the cytosol. Clopidogrel Acyl-Beta-D-Glucuronide beta-glucuronidase, encoded by 1154813.3.1133_56.peg or 1154813.3.1134_56.peg.
- cerivastatin-M1-glucuronide + H2O => cerivastatin-M1 + D-glucuronate in the cytosol. cerivastatin-M1-glucuronide beta-glucuronidase, encoded by 1154813.3.1133_56.peg or 1154813.3.1134_56.peg.
- cerivastatin-M23-glucuronide + H2O => cerivastatin-M23 + D-glucuronate in the cytosol. cerivastatin-M23-glucuronide beta-glucuronidase, encoded by 1154813.3.1133_56.peg or 1154813.3.1134_56.peg.
- Clonazepam + 3 H+ + 3 NADPH <=> 7-Aminoclonazepam + 2 H2O + 3 NADP+ in the cytosol. Clonazepam Microbiota nitroreduction, encoded by 1154813.3.17.peg.
- Deaminated Amiodarone Glucuronide (M14) + H2O => Deaminated Amiodarone (M5) + D-glucuronate in the cytosol. Deaminated Amiodarone Glucuronide (M14) beta-glucuronidase, encoded by 1154813.3.1133_56.peg or 1154813.3.1134_56.peg.
- Diclofenac Acyl Glucuronide + H2O => Diclofenac + D-glucuronate + H+ in the cytosol. Diclofenac Acyl Glucuronide beta-glucuronidase, encoded by 1154813.3.1133_56.peg or 1154813.3.1134_56.peg.
- Di-N-Desethylamiodarone Glucuronide Conjugate (DDEA_Glc) + H2O => Di-N-Desethylamiodarone (DDEA) + D-glucuronate in the cytosol. Di-N-Desethylamiodarone Glucuronide Conjugate (DDEA_Glc) beta-glucuronidase, encoded by 1154813.3.1133_56.peg or 1154813.3.1134_56.peg.
- Desmethylastemozole Glucuronide + H2O => Desmethylastemizole + D-glucuronate in the cytosol. Desmethylastemozole Glucuronide beta-glucuronidase, encoded by 1154813.3.1133_56.peg or 1154813.3.1134_56.peg.
- Gemcitabine + H2O + H+ => 2,2-Difluorodeoxyuridine + Ammonium in the cytosol. Cytidine Deaminase (Gemcitabine), encoded by 1154813.3.84.peg.
- Digoxin 16-Glucuronide + H2O => Digoxin + D-glucuronate + H+ in the cytosol. Digoxin 16-Glucuronide beta-glucuronidase, encoded by 1154813.3.1133_56.peg or 1154813.3.1134_56.peg.
- Deleobuvir Glucuronide + H2O => Deleobuvir + D-glucuronate + 2 H+ in the cytosol. Deleobuvir Glucuronide beta-glucuronidase, encoded by 1154813.3.1133_56.peg or 1154813.3.1134_56.peg.
- Donepezil Metabolite M11 + H2O => 6-O-Desmethyldonepezil + D-glucuronate in the cytosol. Donepezil Metabolite M11 beta-glucuronidase, encoded by 1154813.3.1133_56.peg or 1154813.3.1134_56.peg.
- Donepezil Metabolite M12 + H2O => 5-O-Desmethyl Donepezil + D-glucuronate in the cytosol. Donepezil Metabolite M12 beta-glucuronidase, encoded by 1154813.3.1133_56.peg or 1154813.3.1134_56.peg.
- Donepezil Metabolite M13 + H2O => Donepezil Metabolite M9 + D-glucuronate in the cytosol. Donepezil Metabolite M13 beta-glucuronidase, encoded by 1154813.3.1133_56.peg or 1154813.3.1134_56.peg.
- Donepezil Metabolite M14 + H2O => Donepezil Metabolite M9 + D-glucuronate in the cytosol. Donepezil Metabolite M14 beta-glucuronidase, encoded by 1154813.3.1133_56.peg or 1154813.3.1134_56.peg.
- Etravarine Dihydroxylated Glucuronide + H2O => Etravarine Dihydroxylated (M4, M5, M6) + D-glucuronate + H+ in the cytosol. Etravarine Dihydroxylated Glucuronide beta-glucuronidase, encoded by 1154813.3.1133_56.peg or 1154813.3.1134_56.peg.
- Dihydroxyvoriconazole Glucuronide + H2O => Dihydroxyvoriconazole + D-glucuronate + H+ in the cytosol. Dihydroxyvoriconazole Glucuronide beta-glucuronidase, encoded by 1154813.3.1133_56.peg or 1154813.3.1134_56.peg.
- Dextrorphan O-Glucuronide + H2O => Dextrorphan + D-glucuronate + H+ in the cytosol. Dextrorphan O-Glucuronide beta-glucuronidase, encoded by 1154813.3.1133_56.peg or 1154813.3.1134_56.peg.
- Efavirenz Glucuronide + H2O => Efavirenz + D-glucuronate + H+ in the cytosol. Efavirenz Glucuronide beta-glucuronidase, encoded by 1154813.3.1133_56.peg or 1154813.3.1134_56.peg.
- Eltrombopag Glucuronide (M2) + H2O => Eltrombopag + D-glucuronate + H+ in the cytosol. Eltrombopag Glucuronide (M2) beta-glucuronidase, encoded by 1154813.3.1133_56.peg or 1154813.3.1134_56.peg.
- Eltrombopag M4 (Glucuronide Conjugate) + H2O => D-glucuronate + H+ + Sb_Y (Intermediate Of M4) in the cytosol. Eltrombopag M4 (Glucuronide Conjugate) beta-glucuronidase, encoded by 1154813.3.1133_56.peg or 1154813.3.1134_56.peg.
- 17beta-estradiol 3-glucosiduronic acid + H2O => Estradiol c + D-glucuronate + H+ in the cytosol. Estradiol-17-glucuronide beta-glucuronidase, encoded by 1154813.3.1133_56.peg or 1154813.3.1134_56.peg.
- 16-Glucuronide-estriol + H2O => Estriol c + D-glucuronate + H+ in the cytosol. Estriol-16-glucuronide beta-glucuronidase, encoded by 1154813.3.1133_56.peg or 1154813.3.1134_56.peg.
- estrone 3-glucosiduronic acid + H2O => Estrone cytosol + D-glucuronate + H+ in the cytosol. Estrone-3-glucuronide beta-glucuronidase, encoded by 1154813.3.1133_56.peg or 1154813.3.1134_56.peg.
- Ezetimibe Glucuronide + H2O => Ezetimibe + D-glucuronate in the cytosol. Ezetimibe Glucuronide beta-glucuronidase, encoded by 1154813.3.1133_56.peg or 1154813.3.1134_56.peg.
- fluvstatin-glucuronide + H2O => fluvastatin + D-glucuronate in the cytosol. fluvstatin-glucuronide beta-glucuronidase, encoded by 1154813.3.1133_56.peg or 1154813.3.1134_56.peg.
- des-isopropyl-dihydro-fluvastatin-tetranor-glucuronide + H2O => des-isopropyl-dihydro-fluvastatin-tetranor + D-glucuronate in the cytosol. des-isopropyl-dihydro-fluvastatin-tetranor-glucuronide beta-glucuronidase, encoded by 1154813.3.1133_56.peg or 1154813.3.1134_56.peg.
- Galantamine Glucuronide + H2O => D-glucuronate + Galantamine in the cytosol. Galantamine Glucuronide beta-glucuronidase, encoded by 1154813.3.1133_56.peg or 1154813.3.1134_56.peg.
- Gemfibrozil 1-O-Beta-Glucuronide + H2O => D-glucuronate + Gemfibrozil + H+ in the cytosol. Gemfibrozil 1-O-Beta-Glucuronide beta-glucuronidase, encoded by 1154813.3.1133_56.peg or 1154813.3.1134_56.peg.
- M3 Glucuronide + H2O => D-glucuronate + Gemfibrozil M3 (Benzoic Acid Metabolite) + H+ in the cytosol. M3 Glucuronide beta-glucuronidase, encoded by 1154813.3.1133_56.peg or 1154813.3.1134_56.peg.
- M2 Glucuronide + H2O => D-glucuronate + Gemfibrozil M2 (Benzyl Alcohol Metabolite) + H+ in the cytosol. M2 Glucuronide beta-glucuronidase, encoded by 1154813.3.1133_56.peg or 1154813.3.1134_56.peg.
- M1 Glucuronide + H2O => D-glucuronate + Gemfibrozil M1 (4-Ring Hydroxylated Metabolite) + H+ in the cytosol. M1 Glucuronide beta-glucuronidase, encoded by 1154813.3.1133_56.peg or 1154813.3.1134_56.peg.
- glucuronide-thiomethyl-acetaminophen conjugate + H2O => D-glucuronate + thiomethyl-conjugate-acetaminophen in the cytosol. glucuronide-thiomethyl-acetaminophen conjugate beta-glucuronidase, encoded by 1154813.3.1133_56.peg or 1154813.3.1134_56.peg.
- H2O + Hesperetin 3,7-Diglucuronide => D-glucuronate + Hesperetin 7-O-Glucuronide (Aglycone Of Hesperidin) in the cytosol. Hesperetin 3 7-Diglucuronide beta-glucuronidase, encoded by 1154813.3.1133_56.peg or 1154813.3.1134_56.peg.
- H2O + Hesperetin 7-O-Glucuronide (Aglycone Of Hesperidin) => D-glucuronate + Hesperetin in the cytosol. Hesperetin 7-O-Glucuronide (Aglycone Of Hesperidin) beta-glucuronidase, encoded by 1154813.3.1133_56.peg or 1154813.3.1134_56.peg.
- H2O + Hesperetin 3,7-Diglucuronide => D-glucuronate + Hesperetin 3-O-Glucuronide (Aglycone Of Hesperidin) in the cytosol. Hesperetin 3 7-Diglucuronide beta-glucuronidase, encoded by 1154813.3.1133_56.peg or 1154813.3.1134_56.peg.
- H2O + Hesperetin 3-O-Glucuronide (Aglycone Of Hesperidin) => D-glucuronate + Hesperetin in the cytosol. Hesperetin 3-O-Glucuronide (Aglycone Of Hesperidin) beta-glucuronidase, encoded by 1154813.3.1133_56.peg or 1154813.3.1134_56.peg.
- H2O + Hesperetin 3-O-Glucuronide 7-Sulfate => D-glucuronate + H+ + Hesperetin 7-O-Sulfate in the cytosol. Hesperetin 3-O-Glucuronide 7-Sulfate beta-glucuronidase, encoded by 1154813.3.1133_56.peg or 1154813.3.1134_56.peg.
- H2O + Hesperetin 7-O-Glucuronide 3-Sulfate => D-glucuronate + H+ + Hesperetin 3-O-Sulfate in the cytosol. Hesperetin 7-O-Glucuronide 3-Sulfate beta-glucuronidase, encoded by 1154813.3.1133_56.peg or 1154813.3.1134_56.peg.
- H2O + ibuprofen acyl glucuronide => D-glucuronate + H+ + ibuprofen-S in the cytosol. ibuprofen acyl glucuronide beta-glucuronidase, encoded by 1154813.3.1133_56.peg or 1154813.3.1134_56.peg.
- H2O + Indomethacin Glucuronide => D-glucuronate + H+ + Indomethacin in the cytosol. Indomethacin Glucuronide beta-glucuronidase, encoded by 1154813.3.1133_56.peg or 1154813.3.1134_56.peg.
- H2O + Indanyl Glucuronide M1 => D-glucuronate + H+ + Indinavir in the cytosol. Indanyl Glucuronide M1 beta-glucuronidase, encoded by 1154813.3.1133_56.peg or 1154813.3.1134_56.peg.
- H2O + Isosorbide 5-Mononitrate 2-Beta-D-Glucuronide => D-glucuronate + Isosorbide 5-Mononitrate in the cytosol. Isosorbide 5-Mononitrate 2-Beta-D-Glucuronide beta-glucuronidase, encoded by 1154813.3.1133_56.peg or 1154813.3.1134_56.peg.
- H2O + Ketoprofen Glucuronide => D-glucuronate + H+ + Ketoprofen (2-(3-Benzoylphenyl)Propionic Acid) in the cytosol. Ketoprofen Glucuronide beta-glucuronidase, encoded by 1154813.3.1133_56.peg or 1154813.3.1134_56.peg.
- H2O + Losartan-N1-glucuronide => D-glucuronate + H+ + Losartan in the cytosol. Losartan-N1-glucuronide beta-glucuronidase, encoded by 1154813.3.1133_56.peg or 1154813.3.1134_56.peg.
- H2O + Losartan-M4 (glucuronide derivative) => D-glucuronate + H+ + Losartan-E3174/ losartan-M6 in the cytosol. Losartan-M4 (glucuronide derivative) beta-glucuronidase, encoded by 1154813.3.1133_56.peg or 1154813.3.1134_56.peg.
- H2O + Losartan-N2-glucuronide / Losartan-M7 => D-glucuronate + H+ + Losartan in the cytosol. Losartan-N2-glucuronide / Losartan-M7 beta-glucuronidase, encoded by 1154813.3.1133_56.peg or 1154813.3.1134_56.peg.
- H2O + Midazolam-Glucuronide => D-glucuronate + H+ + Midazolam in the cytosol. Midazolam-glucuronide beta-glucuronidase, encoded by 1154813.3.1133_56.peg or 1154813.3.1134_56.peg.
- H2O + Midazolam Glucuronide => D-glucuronate + Midazolam in the cytosol. Midazolam Glucuronide beta-glucuronidase, encoded by 1154813.3.1133_56.peg or 1154813.3.1134_56.peg.
- H2O + Misonidazole Glucuronide => D-glucuronate + Misonidazole in the cytosol. Misonidazole Glucuronide beta-glucuronidase, encoded by 1154813.3.1133_56.peg or 1154813.3.1134_56.peg.
- H2O + Morphine 3-Glucuronide => D-glucuronate + H+ + Morphine in the cytosol. Morphine 3-Glucuronide beta-glucuronidase, encoded by 1154813.3.1133_56.peg or 1154813.3.1134_56.peg.
- H2O + Morphine 6-Glucuronide => D-glucuronate + H+ + Morphine in the cytosol. Morphine 6-Glucuronide beta-glucuronidase, encoded by 1154813.3.1133_56.peg or 1154813.3.1134_56.peg.
- H2O + Metronidazole Beta-D-Glucuronide => D-glucuronate + Metronidazole in the cytosol. Metronidazole Beta-D-Glucuronide beta-glucuronidase, encoded by 1154813.3.1133_56.peg or 1154813.3.1134_56.peg.
- H2O + Nisoldipine (M5) Glucuronide => D-glucuronate + H+ + Nisoldipine (M5) in the cytosol. Nisoldipine (M5) Glucuronide beta-glucuronidase, encoded by 1154813.3.1133_56.peg or 1154813.3.1134_56.peg.
- H2O + H+ + Norverapamil Glucuronide => D-glucuronate + Norverapamil in the cytosol. Norverapamil Glucuronide beta-glucuronidase, encoded by 1154813.3.1133_56.peg or 1154813.3.1134_56.peg.
- 3 H+ + 3 NADPH + Nitrazepam, Benzalin, Neozepam <=> 7-Amino Nitrozepam + 2 H2O + 3 NADP+ in the cytosol. Nitrazepam Microbiota nitroreduction, encoded by 1154813.3.17.peg.
- N-Hydroxylated Phenacetin Glucuronide + H2O => N-Hydroxylated Phenacetin + D-glucuronate in the cytosol. N-Hydroxylated Phenacetin Glucuronide beta-glucuronidase, encoded by 1154813.3.1133_56.peg or 1154813.3.1134_56.peg.
- H2O + O-Desmethylepigalantamine Glucuronide => D-glucuronate + O-Desmethylepigalantamine in the cytosol. O-Desmethylepigalantamine Glucuronide beta-glucuronidase, encoded by 1154813.3.1133_56.peg or 1154813.3.1134_56.peg.
- H2O + O-Desmethylgalantamine Glucuronide => D-glucuronate + O-Desmethylgalantamine in the cytosol. O-Desmethylgalantamine Glucuronide beta-glucuronidase, encoded by 1154813.3.1133_56.peg or 1154813.3.1134_56.peg.
- H2O + Etravarine Monohydroxylated Glucuronide (M7) => D-glucuronate + H+ + Etravarine Monohydroxylated (M1, M2, M3) in the cytosol. Etravarine Monohydroxylated Glucuronide (M7) beta-glucuronidase, encoded by 1154813.3.1133_56.peg or 1154813.3.1134_56.peg.
- H2O + Phenobarbital O-Glucuronide => D-glucuronate + P-Hydroxyphenobarbital in the cytosol. Phenobarbital O-Glucuronide beta-glucuronidase, encoded by 1154813.3.1133_56.peg or 1154813.3.1134_56.peg.
- H2O + 3-(3-Hydroxyphenyl)Propionate Glucuronide => D-glucuronate + p-hydroxyphenylpropionic acid in the cytosol. 3-(3-Hydroxyphenyl)Propionate Glucuronide beta-glucuronidase, encoded by 1154813.3.1133_56.peg or 1154813.3.1134_56.peg.
- H2O + Phenacetin Glucuronide => N-Hydroxylated Phenacetin + D-glucuronate in the cytosol. Phenacetin Glucuronide beta-glucuronidase, encoded by 1154813.3.1133_56.peg or 1154813.3.1134_56.peg.
- H2O + Probenecid Acyl Beta-D-Glucuronide => D-glucuronate + H+ + Probenecid in the cytosol. Probenecid Acyl Beta-D-Glucuronide beta-glucuronidase, encoded by 1154813.3.1133_56.peg or 1154813.3.1134_56.peg.
- H2O + Prontosil Glucuronide => D-glucuronate + Prontosil in the cytosol. Prontosil Glucuronide beta-glucuronidase, encoded by 1154813.3.1133_56.peg or 1154813.3.1134_56.peg.
- H2O + Propranolol Glucuronide => D-glucuronate + Propranolol in the cytosol. Propranolol Glucuronide beta-glucuronidase, encoded by 1154813.3.1133_56.peg or 1154813.3.1134_56.peg.
- H2O + Paroxetine Mii Glucuronide => D-glucuronate + H+ + Paroxetine Mii in the cytosol. Paroxetine Mii Glucuronide beta-glucuronidase, encoded by 1154813.3.1133_56.peg or 1154813.3.1134_56.peg.
- H2O + Paroxetine Mi Glucuronide => D-glucuronate + H+ + Paroxetine Mi in the cytosol. Paroxetine Mi Glucuronide beta-glucuronidase, encoded by 1154813.3.1133_56.peg or 1154813.3.1134_56.peg.
- 2 H2O + pitavastatin-glucuronide => 2 D-glucuronate + 2 H+ + pitavastatin in the cytosol. pitavastatin-glucuronide beta-glucuronidase, encoded by 1154813.3.1133_56.peg or 1154813.3.1134_56.peg.
- H2O + pravastatin glucuronide => D-glucuronate + pravastatin in the cytosol. pravastatin glucuronide beta-glucuronidase, encoded by 1154813.3.1133_56.peg or 1154813.3.1134_56.peg.
- H2O + Lactam N-Glucuronide Of R406 => D-glucuronate + H+ + R406 in the cytosol. Lactam N-Glucuronide Of R406 beta-glucuronidase, encoded by 1154813.3.1133_56.peg or 1154813.3.1134_56.peg.
- H2O + Glucuronide R529 => D-glucuronate + H+ + R529 in the cytosol. Glucuronide R529 beta-glucuronidase, encoded by 1154813.3.1133_56.peg or 1154813.3.1134_56.peg.
- H2O + regorafenib-N-ß-glucuronide => D-glucuronate + H+ + Regorafenib in the cytosol. Regorafenib-glucuronide beta-glucuronidase, encoded by 1154813.3.1133_56.peg or 1154813.3.1134_56.peg.
- H2O + Repaglinide Acyl-Beta-D-Glucuronide => D-glucuronate + H+ + Repaglinide in the cytosol. Repaglinide Acyl-Beta-D-Glucuronide beta-glucuronidase, encoded by 1154813.3.1133_56.peg or 1154813.3.1134_56.peg.
- H2O + SKF 104557 Carbamyl Glucuronide => CO2 + D-glucuronate + H+ + SKF 104557 (N-Despropyl Ropinirole) in the cytosol. SKF 104557 Carbamyl Glucuronide beta-glucuronidase, encoded by 1154813.3.1133_56.peg or 1154813.3.1134_56.peg.
- H2O + SKF 96990 Glucuronide => D-glucuronate + SKF 96990 in the cytosol. SKF 96990 Glucuronide beta-glucuronidase, encoded by 1154813.3.1133_56.peg or 1154813.3.1134_56.peg.
- H2O + SKF 89124 Glucuronide => D-glucuronate + Hydroxy Ropinirole in the cytosol. SKF 89124 Glucuronide beta-glucuronidase, encoded by 1154813.3.1133_56.peg or 1154813.3.1134_56.peg.
- 2 H2O + rosuvastatin-glucuronide => 2 D-glucuronate + 2 H+ + rosuvastatin in the cytosol. rosuvastatin-glucuronide beta-glucuronidase, encoded by 1154813.3.1133_56.peg or 1154813.3.1134_56.peg.
- R-6-Hydroxywarfarin Glucuronate + H2O => R-6-Hydroxywarfarin + D-glucuronate + 2 H+ in the cytosol. R-6-Hydroxywarfarin Glucuronate beta-glucuronidase, encoded by 1154813.3.1133_56.peg or 1154813.3.1134_56.peg.
- R-7-Hydroxy Warfarin Glucuronate + H2O => R-7-Hydroxywarfarin + D-glucuronate + 2 H+ in the cytosol. R-7-Hydroxy Warfarin Glucuronate beta-glucuronidase, encoded by 1154813.3.1133_56.peg or 1154813.3.1134_56.peg.
- R-8-Hydroxywarfarin Glucuronate + H2O => R-8-Hydroxywarfarin + D-glucuronate + 2 H+ in the cytosol. R-8-Hydroxywarfarin Glucuronate beta-glucuronidase, encoded by 1154813.3.1133_56.peg or 1154813.3.1134_56.peg.
- H2O + SCH 488128 => Ezetimibe + D-glucuronate in the cytosol. SCH 488128 beta-glucuronidase, encoded by 1154813.3.1133_56.peg or 1154813.3.1134_56.peg.
- H2O + SCH 57871 Glucuronide => D-glucuronate + SCH 57871 in the cytosol. SCH 57871 Glucuronide beta-glucuronidase, encoded by 1154813.3.1133_56.peg or 1154813.3.1134_56.peg.
- H2O + Nw 1689 Acyl Glucuronide => D-glucuronate + H+ + Nw 1689 (N-Dealkylated Safinamide) in the cytosol. Nw 1689 Acyl Glucuronide beta-glucuronidase, encoded by 1154813.3.1133_56.peg or 1154813.3.1134_56.peg.
- H2O + Sulfathiazole Glucuronide => D-glucuronate + Sulfathiazole in the cytosol. Sulfathiazole Glucuronide beta-glucuronidase, encoded by 1154813.3.1133_56.peg or 1154813.3.1134_56.peg.
- H2O + simvastatin-acyl-glucuronide => D-glucuronate + H+ + simvastatin dihydroxy acid form in the cytosol. simvastatin-acyl-glucuronide beta-glucuronidase, encoded by 1154813.3.1133_56.peg or 1154813.3.1134_56.peg.
- H2O + 2-Sulfamoylacetylphenol Glucuronide => D-glucuronate + H+ + 2-Sulfamoylacetylphenol in the cytosol. 2-Sulfamoylacetylphenol Glucuronide beta-glucuronidase, encoded by 1154813.3.1133_56.peg or 1154813.3.1134_56.peg.
- H2O + SN38 glucuronide => D-glucuronate + H+ + SN-38 in the cytosol. SN38 glucuronide beta-glucuronidase, encoded by 1154813.3.1133_56.peg or 1154813.3.1134_56.peg.
- H2O + Sulfinpyrazone Glucuronide => D-glucuronate + Sulfinpyrazone in the cytosol. Sulfinpyrazone Glucuronide beta-glucuronidase, encoded by 1154813.3.1133_56.peg or 1154813.3.1134_56.peg.
- H2O + Sulfinpyrazone Sulfone Glucuronide => D-glucuronate + Sulfinpyrazone Sulfone in the cytosol. Sulfinpyrazone Sulfone Glucuronide beta-glucuronidase, encoded by 1154813.3.1133_56.peg or 1154813.3.1134_56.peg.
- H2O + Sitagliptin M3 (Ether Glucuronide Conjugate Of A Hydroxylated Derivative) => D-glucuronate + Sitagliptin in the cytosol. Sitagliptin M3 (Ether Glucuronide Conjugate Of A Hydroxylated Derivative) beta-glucuronidase, encoded by 1154813.3.1133_56.peg or 1154813.3.1134_56.peg.
- H2O + H+ + Sitagliptin M4 (N-Carbomyl Glucuronide Conjugate) => CO2 + D-glucuronate + Sitagliptin in the cytosol. Sitagliptin M4 (N-Carbomyl Glucuronide Conjugate) beta-glucuronidase, encoded by 1154813.3.1133_56.peg or 1154813.3.1134_56.peg.
- S-4-Hydroxywarfarin Glucuronate + H2O => S-4-Hydroxywarfarin + D-glucuronate + 2 H+ in the cytosol. S-4-Hydroxywarfarin Glucuronate beta-glucuronidase, encoded by 1154813.3.1133_56.peg or 1154813.3.1134_56.peg.
- S-6-Hydroxywarfarin Glucuronate + H2O => S-6-Hydroxywarfarin + D-glucuronate + 2 H+ in the cytosol. S-6-Hydroxywarfarin Glucuronate beta-glucuronidase, encoded by 1154813.3.1133_56.peg or 1154813.3.1134_56.peg.
- H2O + N-(2-Methyl-3-Chlorophenyl)-Anthranilic Acid => D-glucuronate + H+ + Tolfenamic Acid in the cytosol. N-(2-Methyl-3-Chlorophenyl)-Anthranilic Acid beta-glucuronidase, encoded by 1154813.3.1133_56.peg or 1154813.3.1134_56.peg.
- H2O + Troglitazone Glucuronide => D-glucuronate + Troglitazone in the cytosol. Troglitazone Glucuronide beta-glucuronidase, encoded by 1154813.3.1133_56.peg or 1154813.3.1134_56.peg.
- H2O + N-(2-Hydroxymethyl-3-Chlorophenyl)-Anthranilic Acid => D-glucuronate + H+ + Tolfenamic Acid 2 in the cytosol. N-(2-Hydroxymethyl-3-Chlorophenyl)-Anthranilic Acid beta-glucuronidase, encoded by 1154813.3.1133_56.peg or 1154813.3.1134_56.peg.
- H2O + N-(2-Hydroxymethyl-3-Chloro-4-Hydroxyphenyl)-Anthranilic Acid => D-glucuronate + H+ + Tolfenamic Acid 2A in the cytosol. N-(2-Hydroxymethyl-3-Chloro-4-Hydroxyphenyl)-Anthranilic Acid beta-glucuronidase, encoded by 1154813.3.1133_56.peg or 1154813.3.1134_56.peg.
- H2O + N-(2-Formyl-3-Chlorophenyl) Anthranilic Acid => D-glucuronate + H+ + Tolfenamic Acid 3 in the cytosol. N-(2-Formyl-3-Chlorophenyl) Anthranilic Acid beta-glucuronidase, encoded by 1154813.3.1133_56.peg or 1154813.3.1134_56.peg.
- H2O + Tolfenamic Acid M4A => D-glucuronate + H+ + Tolfenamic Acid 1A in the cytosol. Tolfenamic Acid M4A beta-glucuronidase, encoded by 1154813.3.1133_56.peg or 1154813.3.1134_56.peg.
- H2O + N-(2-Methyl-3- Chloro-4-Hydroxyphenyl)-Anthranilic Acid => D-glucuronate + H+ + Tolfenamic Acid 1A in the cytosol. N-(2-Methyl-3- Chloro-4-Hydroxyphenyl)-Anthranilic Acid beta-glucuronidase, encoded by 1154813.3.1133_56.peg or 1154813.3.1134_56.peg.
- H2O + Tolfenamic Acid M5A => D-glucuronate + Tolfenamic Acid 1B in the cytosol. Tolfenamic Acid M5A beta-glucuronidase, encoded by 1154813.3.1133_56.peg or 1154813.3.1134_56.peg.
- H2O + Tolfenamic Acid M5B => D-glucuronate + N-(2-Methyl-3-Chloro-5-Hydroxyphenyl)-Anthranilic Acid in the cytosol. Tolfenamic Acid M5B beta-glucuronidase, encoded by 1154813.3.1133_56.peg or 1154813.3.1134_56.peg.
- H2O + N-(2-Methyl-3-Chloro-5-Hydroxyphenyl)-Anthranilic Acid => D-glucuronate + H+ + Tolfenamic Acid 1B in the cytosol. N-(2-Methyl-3-Chloro-5-Hydroxyphenyl)-Anthranilic Acid beta-glucuronidase, encoded by 1154813.3.1133_56.peg or 1154813.3.1134_56.peg.
- H2O + N-(2-Carboxy-3-Chlorophenyl)-Anthranilic Acid => D-glucuronate + H+ + Tolfenamic Acid 4 in the cytosol. N-(2-Carboxy-3-Chlorophenyl)-Anthranilic Acid beta-glucuronidase, encoded by 1154813.3.1133_56.peg or 1154813.3.1134_56.peg.
- H2O + N-(2-Methyl-3-Chloro-4-Metoxyphenyl)-Anthranilic Acid => D-glucuronate + H+ + Tolfenamic Acid 1X in the cytosol. N-(2-Methyl-3-Chloro-4-Metoxyphenyl)-Anthranilic Acid beta-glucuronidase, encoded by 1154813.3.1133_56.peg or 1154813.3.1134_56.peg.
- H2O + Telmisartan Glucuronide => D-glucuronate + H+ + Telmisartan in the cytosol. Telmisartan Glucuronide beta-glucuronidase, encoded by 1154813.3.1133_56.peg or 1154813.3.1134_56.peg.
- H2O + Tolcapone N-Acetyl Amino Glucuronide => D-glucuronate + Tolcapone N-Acetyl Amino Metabolite in the cytosol. Tolcapone N-Acetyl Amino Glucuronide beta-glucuronidase, encoded by 1154813.3.1133_56.peg or 1154813.3.1134_56.peg.
- H2O + Tolcapone Amine Glucuronide => D-glucuronate + Tolcapone Amine Derivative in the cytosol. Tolcapone Amine Glucuronide beta-glucuronidase, encoded by 1154813.3.1133_56.peg or 1154813.3.1134_56.peg.
- H2O + Tolcapone 3-Beta-D-Glucuronide => D-glucuronate + Tolcapone in the cytosol. Tolcapone 3-Beta-D-Glucuronide beta-glucuronidase, encoded by 1154813.3.1133_56.peg or 1154813.3.1134_56.peg.
- H2O + Tempol 1-O-Glucuronide And 4-O-Glucoside => D-glucuronate + H+ + Tempol 4-O-Glucoside in the cytosol. Tempol 1-O-Glucuronide And 4-O-Glucoside beta-glucuronidase, encoded by 1154813.3.1133_56.peg or 1154813.3.1134_56.peg.
- H2O + Tempol 4-O-Glucuronide => D-glucuronate + H+ + Tempol Hydroxylamine in the cytosol. Tempol 4-O-Glucuronide beta-glucuronidase, encoded by 1154813.3.1133_56.peg or 1154813.3.1134_56.peg.
- H2O + thiomethyl-sulphoxide-acetaminophen-glucuronide => D-glucuronate + thiomethyl-sulphoxide-conjugate-acetaminophen in the cytosol. thiomethyl-sulphoxide-acetaminophen-glucuronide beta-glucuronidase, encoded by 1154813.3.1133_56.peg or 1154813.3.1134_56.peg.
- 2 S-Adenosyl-L-homocysteine + Eltrombopag M3 (Glucuronide Conjugate) + 4 H+ + 2 NADH => 2 S-Adenosyl-L-methionine + D-glucuronate + 2 NAD+ + Sb-611855 (Intermediate Of M3) in the cytosol. Eltrombopag M3 (Glucuronide Conjugate) beta-glucuronidase, encoded by 1154813.3.1133_56.peg or 1154813.3.1134_56.peg.
- S-Adenosyl-L-methionine + glucuronide-conjugate of 3-methoxy-acetaminophen + H2O => 3-methoxy-acetaminophen + S-Adenosyl-L-homocysteine + D-glucuronate + H+ in the cytosol. glucuronide-conjugate of 3-methoxy-acetaminophen beta-glucuronidase, encoded by 1154813.3.1133_56.peg or 1154813.3.1134_56.peg.

Genes: 1154813.3.1133_56.peg, 1154813.3.1134_56.peg, 1154813.3.17.peg, 1154813.3.84.peg

Subsystem: Drug metabolism